328812.163 (emmamglass/ProbioticsAndWomensHealth): Nitrogen metabolism
Organism: Parabacteroides goldsteinii
6 reactions and 15 genes.
The model file names no subsystems; reactions are grouped by the subsystem or pathway that their identifiers have in BiGG, VMH, KEGG or MetaCyc, so a group may be only a fragment of its pathway.
Gene identifiers with a prefix, such as cro:ROD_34621, appear to be sequence matches in KEGG and can belong to other species.

1. ammonia:ferricytochrome-c oxidoreductase (rxn03978_c), EC 1.7.2.2
   NH3 + 6 Cytochrome c3+ + 2 H2O <=> Nitrite + 6 Cytochrome c2+ + 7 H+  (cytosol)
   Genes: cro:ROD_34621 or parc:CI960_03655 or pdi:BDI_0675 or pdi:BDI_0108

2. ammonium-hydroxide:NADP+ oxidoreductase (rxn14028_c), EC 1.7.1.4
   3 NADH + 4 H+ + Nitrite => NH4OH + H2O + 3 NAD  (cytosol)
   Genes: cbar:PATL70BA_0652

3. ethylnitronate:oxygen 2-oxidoreductase (nitrite-forming) (rxn14250_c), EC 1.13.12.16
   Ethylnitronate + O2 + H+ + FMNH2 <=> H2O + FMN + Acetaldehyde + Nitrite  (cytosol)
   Genes: pdi:BDI_2594

4. ATP:carbamate phosphotransferase (rxn01016_c), EC 2.7.2.2
   Carbamate + ATP <=> ADP + Carbamoylphosphate  (cytosol)
   Genes: haxi:HAALTHF_04080n or pia:PI2015_2212 or pdi:BDI_0579 or pdi:BDI_0580 or pdi:BDI_3425

5. Hydroxylamine Reductase (Nadh) (rxn27936_c), EC 1.7.1.10, 1.7.99.1
   Hydroxylamine + NADH + 2 H+ => H2O + NAD + NH3  (cytosol)
   Genes: ttz:FHG85_05235

6. reduced ferredoxin:dinitrogen oxidoreductase (ATP-hydrolysing) (rxn06874_c), EC 1.18.6.1
   N2 + 16 H2O + 16 ATP + 8 Reducedferredoxin <=> 16 ADP + 16 Phosphate + 2 NH3 + 6 H+ + 8 Oxidizedferredoxin + H2  (cytosol)
   Genes: geo:Geob_2455 or mvn:Mevan_1152 or rto:RTO_03610